ecModel_batch (SysBioChalmers/EnzymeConstrained_humanModels): Bile acid recycling
Organism: Homo sapiens
57 reactions and 17 genes.

1. HMR_1896
   ATP [cytosol] + bilirubin-bisglucuronoside [cytosol] + H2O [cytosol] => ADP [cytosol] + bilirubin-bisglucuronoside [extracellular] + Pi [cytosol]
   Genes: ABCC2 or ABCC1 or ENSG00000278183

2. (No1) (HMR_1847No1)
   H2O [cytosol] + sulfoglycolithocholate [cytosol] + 4.2867e-05 prot_P08842 [extracellular] => glycolithocholate [cytosol] + H+ [cytosol] + sulfate [cytosol]
   Genes: STS

3. HMR_1853
   2 ATP [cytosol] + chenodiol [cytosol] + 2 H2O [cytosol] => 2 ADP [cytosol] + chenodiol [extracellular] + 2 Pi [cytosol]
   Genes: ABCC2 or ABCC1 or ENSG00000278183

4. HMR_1864
   chenodiol [extracellular] + 2 Na+ [extracellular] => chenodiol [cytosol] + 2 Na+ [cytosol]
   Genes: SLC10A1 or SLC10A2

5. (reversible) (HMR_1886_REV)
   chenodiol [cytosol] + glutathionyl-leukotriene C4 [extracellular] + HCO3- [extracellular] => chenodiol [extracellular] + glutathionyl-leukotriene C4 [cytosol] + HCO3- [cytosol]
   Genes: SLC7A9 or SLCO1A2 or SLCO1B3

6. HMR_1886
   chenodiol [extracellular] + glutathionyl-leukotriene C4 [cytosol] + HCO3- [cytosol] => chenodiol [cytosol] + glutathionyl-leukotriene C4 [extracellular] + HCO3- [extracellular]
   Genes: SLC7A9 or SLCO1A2 or SLCO1B3

7. (reversible) (HMR_1887_REV)
   chenodiol [cytosol] + HCO3- [extracellular] + S-glutathionyl-2-4-dinitrobenzene [extracellular] => chenodiol [extracellular] + HCO3- [cytosol] + S-glutathionyl-2-4-dinitrobenzene [cytosol]
   Genes: SLC7A9 or SLCO1A2 or SLCO1B3

8. HMR_1887
   chenodiol [extracellular] + HCO3- [cytosol] + S-glutathionyl-2-4-dinitrobenzene [cytosol] => chenodiol [cytosol] + HCO3- [extracellular] + S-glutathionyl-2-4-dinitrobenzene [extracellular]
   Genes: SLC7A9 or SLCO1A2 or SLCO1B3

9. (reversible) (HMR_1888_REV)
   chenodiol [cytosol] + HCO3- [extracellular] + S-glutathionyl-ethacrynic acid [extracellular] => chenodiol [extracellular] + HCO3- [cytosol] + S-glutathionyl-ethacrynic acid [cytosol]
   Genes: SLC7A9 or SLCO1A2 or SLCO1B3

10. HMR_1888
   chenodiol [extracellular] + HCO3- [cytosol] + S-glutathionyl-ethacrynic acid [cytosol] => chenodiol [cytosol] + HCO3- [extracellular] + S-glutathionyl-ethacrynic acid [extracellular]
   Genes: SLC7A9 or SLCO1A2 or SLCO1B3

11. (reversible) (HMR_1875_REV)
   cholate [cytosol] + GSH [extracellular] + HCO3- [extracellular] => cholate [extracellular] + GSH [cytosol] + HCO3- [cytosol]
   Genes: SLC7A9 or SLCO1A2 or SLCO1B3

12. HMR_1875
   cholate [extracellular] + GSH [cytosol] + HCO3- [cytosol] => cholate [cytosol] + GSH [extracellular] + HCO3- [extracellular]
   Genes: SLC7A9 or SLCO1A2 or SLCO1B3

13. (reversible) (HMR_1880_REV)
   cholate [cytosol] + glutathionyl-leukotriene C4 [extracellular] + HCO3- [extracellular] => cholate [extracellular] + glutathionyl-leukotriene C4 [cytosol] + HCO3- [cytosol]
   Genes: SLC7A9 or SLCO1A2 or SLCO1B3

14. HMR_1880
   cholate [extracellular] + glutathionyl-leukotriene C4 [cytosol] + HCO3- [cytosol] => cholate [cytosol] + glutathionyl-leukotriene C4 [extracellular] + HCO3- [extracellular]
   Genes: SLC7A9 or SLCO1A2 or SLCO1B3

15. (reversible) (HMR_1881_REV)
   cholate [cytosol] + HCO3- [extracellular] + S-glutathionyl-2-4-dinitrobenzene [extracellular] => cholate [extracellular] + HCO3- [cytosol] + S-glutathionyl-2-4-dinitrobenzene [cytosol]
   Genes: SLC7A9 or SLCO1A2 or SLCO1B3

16. HMR_1881
   cholate [extracellular] + HCO3- [cytosol] + S-glutathionyl-2-4-dinitrobenzene [cytosol] => cholate [cytosol] + HCO3- [extracellular] + S-glutathionyl-2-4-dinitrobenzene [extracellular]
   Genes: SLC7A9 or SLCO1A2 or SLCO1B3

17. (reversible) (HMR_1882_REV)
   cholate [cytosol] + HCO3- [extracellular] + S-glutathionyl-ethacrynic acid [extracellular] => cholate [extracellular] + HCO3- [cytosol] + S-glutathionyl-ethacrynic acid [cytosol]
   Genes: SLC7A9 or SLCO1A2 or SLCO1B3

18. HMR_1882
   cholate [extracellular] + HCO3- [cytosol] + S-glutathionyl-ethacrynic acid [cytosol] => cholate [cytosol] + HCO3- [extracellular] + S-glutathionyl-ethacrynic acid [extracellular]
   Genes: SLC7A9 or SLCO1A2 or SLCO1B3

19. (reversible) (HMR_1876_REV)
   glycocholate [cytosol] + GSH [extracellular] + HCO3- [extracellular] => glycocholate [extracellular] + GSH [cytosol] + HCO3- [cytosol]
   Genes: SLC7A9 or SLCO1A2 or SLCO1B3

20. HMR_1862
   glycocholate [extracellular] + Na+ [extracellular] => glycocholate [cytosol] + Na+ [cytosol]
   Genes: SLC10A1 or SLC10A2

21. HMR_1868
   ATP [cytosol] + glycocholate [cytosol] + H2O [cytosol] => ADP [cytosol] + glycocholate [extracellular] + Pi [cytosol]
   Genes: ABCB11 or ABCC3 or ABCC4 or SLC51A or SLC51B or ENSG00000276582

22. HMR_1863
   glycocholate [extracellular] + 2 Na+ [extracellular] => glycocholate [cytosol] + 2 Na+ [cytosol]
   Genes: SLC10A1 or SLC10A2

23. (reversible) (HMR_1883_REV)
   glutathionyl-leukotriene C4 [extracellular] + glycocholate [cytosol] + HCO3- [extracellular] => glutathionyl-leukotriene C4 [cytosol] + glycocholate [extracellular] + HCO3- [cytosol]
   Genes: SLC7A9 or SLCO1A2 or SLCO1B3

24. HMR_1883
   glutathionyl-leukotriene C4 [cytosol] + glycocholate [extracellular] + HCO3- [cytosol] => glutathionyl-leukotriene C4 [extracellular] + glycocholate [cytosol] + HCO3- [extracellular]
   Genes: SLC7A9 or SLCO1A2 or SLCO1B3

25. (reversible) (HMR_1889_REV)
   glutathionyl-leukotriene C4 [extracellular] + HCO3- [extracellular] + taurocholate [cytosol] => glutathionyl-leukotriene C4 [cytosol] + HCO3- [cytosol] + taurocholate [extracellular]
   Genes: SLC7A9 or SLCO1A2 or SLCO1B3

26. HMR_1889
   glutathionyl-leukotriene C4 [cytosol] + HCO3- [cytosol] + taurocholate [extracellular] => glutathionyl-leukotriene C4 [extracellular] + HCO3- [extracellular] + taurocholate [cytosol]
   Genes: SLC7A9 or SLCO1A2 or SLCO1B3

27. (reversible) (HMR_1892_REV)
   glutathionyl-leukotriene C4 [extracellular] + HCO3- [extracellular] + taurochenodeoxycholate [cytosol] => glutathionyl-leukotriene C4 [cytosol] + HCO3- [cytosol] + taurochenodeoxycholate [extracellular]
   Genes: SLC7A9 or SLCO1A2 or SLCO1B3

28. HMR_1892
   glutathionyl-leukotriene C4 [cytosol] + HCO3- [cytosol] + taurochenodeoxycholate [extracellular] => glutathionyl-leukotriene C4 [extracellular] + HCO3- [extracellular] + taurochenodeoxycholate [cytosol]
   Genes: SLC7A9 or SLCO1A2 or SLCO1B3

29. (reversible) (HMR_1877_REV)
   GSH [extracellular] + HCO3- [extracellular] + taurocholate [cytosol] => GSH [cytosol] + HCO3- [cytosol] + taurocholate [extracellular]
   Genes: SLC7A9 or SLCO1A2 or SLCO1B3

30. HMR_1876
   glycocholate [extracellular] + GSH [cytosol] + HCO3- [cytosol] => glycocholate [cytosol] + GSH [extracellular] + HCO3- [extracellular]
   Genes: SLC7A9 or SLCO1A2 or SLCO1B3

31. (reversible) (HMR_1884_REV)
   glycocholate [cytosol] + HCO3- [extracellular] + S-glutathionyl-2-4-dinitrobenzene [extracellular] => glycocholate [extracellular] + HCO3- [cytosol] + S-glutathionyl-2-4-dinitrobenzene [cytosol]
   Genes: SLC7A9 or SLCO1A2 or SLCO1B3

32. HMR_1884
   glycocholate [extracellular] + HCO3- [cytosol] + S-glutathionyl-2-4-dinitrobenzene [cytosol] => glycocholate [cytosol] + HCO3- [extracellular] + S-glutathionyl-2-4-dinitrobenzene [extracellular]
   Genes: SLC7A9 or SLCO1A2 or SLCO1B3

33. (reversible) (HMR_1885_REV)
   glycocholate [cytosol] + HCO3- [extracellular] + S-glutathionyl-ethacrynic acid [extracellular] => glycocholate [extracellular] + HCO3- [cytosol] + S-glutathionyl-ethacrynic acid [cytosol]
   Genes: SLC7A9 or SLCO1A2 or SLCO1B3

34. HMR_1885
   glycocholate [extracellular] + HCO3- [cytosol] + S-glutathionyl-ethacrynic acid [cytosol] => glycocholate [cytosol] + HCO3- [extracellular] + S-glutathionyl-ethacrynic acid [extracellular]
   Genes: SLC7A9 or SLCO1A2 or SLCO1B3

35. (reversible) (HMR_1879_REV)
   GSH [extracellular] + HCO3- [extracellular] + taurochenodeoxycholate [cytosol] => GSH [cytosol] + HCO3- [cytosol] + taurochenodeoxycholate [extracellular]
   Genes: SLC7A9 or SLCO1A2 or SLCO1B3

36. HMR_1877
   GSH [cytosol] + HCO3- [cytosol] + taurocholate [extracellular] => GSH [extracellular] + HCO3- [extracellular] + taurocholate [cytosol]
   Genes: SLC7A9 or SLCO1A2 or SLCO1B3

37. (reversible) (HMR_1890_REV)
   HCO3- [extracellular] + S-glutathionyl-2-4-dinitrobenzene [extracellular] + taurocholate [cytosol] => HCO3- [cytosol] + S-glutathionyl-2-4-dinitrobenzene [cytosol] + taurocholate [extracellular]
   Genes: SLC7A9 or SLCO1A2 or SLCO1B3

38. HMR_1879
   GSH [cytosol] + HCO3- [cytosol] + taurochenodeoxycholate [extracellular] => GSH [extracellular] + HCO3- [extracellular] + taurochenodeoxycholate [cytosol]
   Genes: SLC7A9 or SLCO1A2 or SLCO1B3

39. (reversible) (HMR_1891_REV)
   HCO3- [extracellular] + S-glutathionyl-ethacrynic acid [extracellular] + taurocholate [cytosol] => HCO3- [cytosol] + S-glutathionyl-ethacrynic acid [cytosol] + taurocholate [extracellular]
   Genes: SLC7A9 or SLCO1A2 or SLCO1B3

40. HMR_1890
   HCO3- [cytosol] + S-glutathionyl-2-4-dinitrobenzene [cytosol] + taurocholate [extracellular] => HCO3- [extracellular] + S-glutathionyl-2-4-dinitrobenzene [extracellular] + taurocholate [cytosol]
   Genes: SLC7A9 or SLCO1A2 or SLCO1B3

41. (reversible) (HMR_1893_REV)
   HCO3- [extracellular] + S-glutathionyl-2-4-dinitrobenzene [extracellular] + taurochenodeoxycholate [cytosol] => HCO3- [cytosol] + S-glutathionyl-2-4-dinitrobenzene [cytosol] + taurochenodeoxycholate [extracellular]
   Genes: SLC7A9 or SLCO1A2 or SLCO1B3

42. HMR_1891
   HCO3- [cytosol] + S-glutathionyl-ethacrynic acid [cytosol] + taurocholate [extracellular] => HCO3- [extracellular] + S-glutathionyl-ethacrynic acid [extracellular] + taurocholate [cytosol]
   Genes: SLC7A9 or SLCO1A2 or SLCO1B3

43. (reversible) (HMR_1894_REV)
   HCO3- [extracellular] + S-glutathionyl-ethacrynic acid [extracellular] + taurochenodeoxycholate [cytosol] => HCO3- [cytosol] + S-glutathionyl-ethacrynic acid [cytosol] + taurochenodeoxycholate [extracellular]
   Genes: SLC7A9 or SLCO1A2 or SLCO1B3

44. HMR_1893
   HCO3- [cytosol] + S-glutathionyl-2-4-dinitrobenzene [cytosol] + taurochenodeoxycholate [extracellular] => HCO3- [extracellular] + S-glutathionyl-2-4-dinitrobenzene [extracellular] + taurochenodeoxycholate [cytosol]
   Genes: SLC7A9 or SLCO1A2 or SLCO1B3

45. HMR_1872
   ATP [cytosol] + H2O [cytosol] + taurochenodeoxycholate [cytosol] => ADP [cytosol] + Pi [cytosol] + taurochenodeoxycholate [extracellular]
   Genes: ABCB11 or ABCC1 or ABCC3 or ABCC4 or SLC51A or SLC51B or ENSG00000276582 or ENSG00000278183

46. HMR_1866
   2 Na+ [extracellular] + taurochenodeoxycholate [extracellular] => 2 Na+ [cytosol] + taurochenodeoxycholate [cytosol]
   Genes: SLC10A1 or SLC10A2

47. HMR_1894
   HCO3- [cytosol] + S-glutathionyl-ethacrynic acid [cytosol] + taurochenodeoxycholate [extracellular] => HCO3- [extracellular] + S-glutathionyl-ethacrynic acid [extracellular] + taurochenodeoxycholate [cytosol]
   Genes: SLC7A9 or SLCO1A2 or SLCO1B3

48. HMR_1870
   ATP [cytosol] + H2O [cytosol] + taurocholate [cytosol] => ADP [cytosol] + Pi [cytosol] + taurocholate [extracellular]
   Genes: ABCB11 or ABCC3 or ABCC4 or SLC51A or SLC51B or ENSG00000276582

49. HMR_1865
   2 Na+ [extracellular] + taurocholate [extracellular] => 2 Na+ [cytosol] + taurocholate [cytosol]
   Genes: SLC10A1 or SLC10A2

50. HMR_1867
   glycochenodeoxycholate [extracellular] + 2 Na+ [extracellular] => glycochenodeoxycholate [cytosol] + 2 Na+ [cytosol]
   Genes: SLC10A1 or SLC10A2

51. HMR_1874
   ATP [cytosol] + glycochenodeoxycholate [cytosol] + H2O [cytosol] => ADP [cytosol] + glycochenodeoxycholate [extracellular] + Pi [cytosol]
   Genes: ABCB11 or ABCC3 or ABCC4 or SLC51A or SLC51B or ENSG00000276582

52. (arm) (arm_HMR_1848)
   AMP + choloyl-CoA + PPi => pmet_HMR_1848  (endoplasmic reticulum)
   Genes: SLC27A5 or SLC27A2

53. (No1) (HMR_1848No1)
   0.00017815 prot_Q9Y2P5 [extracellular] + pmet_HMR_1848 [endoplasmic reticulum] => ATP [endoplasmic reticulum] + cholate [endoplasmic reticulum] + CoA [endoplasmic reticulum]
   Genes: SLC27A5

54. (reversible) (arm) (arm_HMR_1848_REV)
   ATP + cholate + CoA => pmet_HMR_1848_REV  (endoplasmic reticulum)
   Genes: SLC27A5 or SLC27A2

55. (reversible) (No1) (HMR_1848_REVNo1)
   0.00017815 prot_Q9Y2P5 [extracellular] + pmet_HMR_1848_REV [endoplasmic reticulum] => AMP [endoplasmic reticulum] + choloyl-CoA [endoplasmic reticulum] + PPi [endoplasmic reticulum]
   Genes: SLC27A5

56. (reversible) (No2) (HMR_1848_REVNo2)
   0.0095785 prot_O14975 [extracellular] + pmet_HMR_1848_REV [endoplasmic reticulum] => AMP [endoplasmic reticulum] + choloyl-CoA [endoplasmic reticulum] + PPi [endoplasmic reticulum]
   Genes: SLC27A2

57. (No2) (HMR_1848No2)
   0.00023148 prot_O14975 [extracellular] + pmet_HMR_1848 [endoplasmic reticulum] => ATP [endoplasmic reticulum] + cholate [endoplasmic reticulum] + CoA [endoplasmic reticulum]
   Genes: SLC27A2

Genes: ABCC2, ABCC1, ENSG00000278183, SLC10A1, SLC10A2, ABCB11, ABCC3, ABCC4, SLC51A, SLC51B, ENSG00000276582, SLC7A9, SLCO1A2, SLCO1B3, STS, SLC27A5, SLC27A2